Model Exported from COBRA Toolbox (Apolinario8/UC_projeto): Phenylalanine, tyrosine and tryptophan biosynthesis
Organism: an organism or community that the file does not name
15 reactions and 10 genes.
The model file names no subsystems; reactions are grouped by the subsystem or pathway that their identifiers have in BiGG, VMH, KEGG or MetaCyc, so a group may be only a fragment of its pathway.

- D-Erythrose 4-phosphate + H2O + Phosphoenolpyruvate → 2-Dehydro-3-deoxy-D-arabino-heptonate 7-phosphate + Phosphate in the chloroplast. 3-deoxy-7-phosphoheptulonate synthase (EC 2.5.1.54), encoded by COBRAProtein550.
- 3-Dehydroquinate ⇌ 3-Dehydroshikimate + H2O in the chloroplast. 3-deydroquinate dehydratase (EC 4.2.1.10), encoded by COBRAProtein549.
- 3-Dehydroshikimate + H+ + NADPH ⇌ NADP+ + Shikimate in the chloroplast. Shikimate dehydrogenase (EC 1.1.1.25, 1.1.1.282), encoded by COBRAProtein549.
- ATP + Shikimate → ADP + H+ + Shikimate 5-phosphate in the chloroplast. Shikimate kinase (EC 2.7.1.71), encoded by COBRAProtein555.
- Phosphoenolpyruvate + Shikimate 5-phosphate ⇌ 5-O-(1-Carboxyvinyl)-3-phosphoshikimate + Phosphate in the chloroplast. 3-phosphoshikimate 1-carboxyvinyltransferase (EC 2.5.1.19), encoded by COBRAProtein554.
- 5-O-(1-Carboxyvinyl)-3-phosphoshikimate → chorismate + Phosphate in the chloroplast. Chorismate synthase (EC 4.2.3.5), no gene assigned.
- chorismate + L-Glutamine → Anthranilate + L-Glutamate + H+ + Pyruvate in the chloroplast. Anthrnailate synthase (EC 4.1.3.27), encoded by COBRAProtein547.
- Anthranilate + 5-Phospho-alpha-D-ribose 1-diphosphate → H+ + Diphosphate + N-(5-Phospho-D-ribosyl)anthranilate in the chloroplast. N-(5-Phospho-D-ribosyl)anthranilate:pyrophosphate phosphoribosyl-transferase (EC 2.4.2.18), encoded by COBRAProtein546.
- N-(5-Phospho-D-ribosyl)anthranilate ⇌ 1-(2-Carboxyphenylamino)-1-deoxy-D-ribulose 5-phosphate in the chloroplast. phosphoribosylanthranilate isomerase (EC 5.3.1.24), no gene assigned.
- L-Glutamate + Phenylpyruvate ⇌ 2-Oxoglutarate + L-Phenylalanine in the chloroplast. L-Phenylalanine:2-oxoglutarate aminotransferase, chloroplast (EC 2.6.1.1, 2.6.1.5, 2.6.1.57), encoded by COBRAProtein408 or COBRAProtein73.
- 3-(4-Hydroxyphenyl)pyruvate + L-Glutamate ⇌ 2-Oxoglutarate + L-Tyrosine in the chloroplast. tyrosine transaminase, chloroplast (EC 2.6.1.1, 2.6.1.5, 2.6.1.57), encoded by COBRAProtein408 or COBRAProtein73.
- chorismate ⇌ Prephenate in the chloroplast. Chorismate mutase (EC 5.4.99.5), encoded by COBRAProtein548.
- C'-(3-Indolyl)-glycerol 3-phosphate → D-glyceraldehyde 3-phosphate + Indole in the chloroplast. D-glyceraldehyde-3-phosphate lyase (EC 4.1.2.8, 4.2.1.20), encoded by COBRAProtein551.
- Indole + L-Serine → H2O + L-Tryptophan in the chloroplast. L-serine hydro-lyase (adding indole; L-tryptophan-forming), chloroplast (EC 4.2.1.122, 4.2.1.20), encoded by COBRAProtein551.
- C'-(3-Indolyl)-glycerol 3-phosphate + L-Serine → D-glyceraldehyde 3-phosphate + H2O + L-Tryptophan in the chloroplast. L-serine hydrolyase (EC 4.2.1.20), encoded by COBRAProtein551.